Cardiolipin Biosynthesis CL(16:0/20:0/22:0/a-25:0) (SMP0206938)

Organism: Homo sapiens
Category: Metabolic

Description:
Cardiolipin (CL) is an important component of the inner mitochondrial membrane where it constitutes about 20% of the total lipid composition. It is essential for the optimal function of numerous enzymes that are involved in mitochondrial energy metabolism (Wikipedia). Cardiolipin biosynthesis occurs mainly in the mitochondria, but there also exists an alternative synthesis route for CDP-diacylglycerol that takes place in the endoplasmic reticulum. This second route may supplement this pathway. All membrane-localized enzymes are coloured dark green in the image. First, dihydroxyacetone phosphate (or glycerone phosphate) from glycolysis is used by the cytosolic enzyme glycerol-3-phosphate dehydrogenase [NAD(+)] to synthesize sn-glycerol 3-phosphate. Second, the mitochondrial outer membrane enzyme glycerol-3-phosphate acyltransferase esterifies an acyl-group to the sn-1 position of sn-glycerol 3-phosphate to form 1-acyl-sn-glycerol 3-phosphate (lysophosphatidic acid or LPA). Third, the enzyme 1-acyl-sn-glycerol-3-phosphate acyltransferase converts LPA into phosphatidic acid (PA or 1,2-diacyl-sn-glycerol 3-phosphate) by esterifying an acyl-group to the sn-2 position of the glycerol backbone. PA is then transferred to the inner mitochondrial membrane to continue cardiolipin synthesis. Fourth, magnesium-dependent phosphatidate cytidylyltransferase catalyzes the conversion of PA into CDP-diacylglycerol. Fifth, CDP-diacylglycerol--glycerol-3-phosphate 3-phosphatidyltransferase synthesizes phosphatidylglycerophosphate (PGP). Sixth, phosphatidylglycerophosphatase and protein-tyrosine phosphatase dephosphorylates PGP to form phosphatidylglycerol (PG). Last, cardiolipin synthase catalyzes the synthesis of cardiolipin by transferring a phosphatidyl group from a second CDP-diacylglycerol to PG. It requires a divalent metal cation cofactor.

References:
PMID 16678169, PMID 21173190, PMID 22409430, PMID 16460752, PMID 24549054, PMID 7772607, PMID 14702039, PMID 17974005